AGORA2 Pseudomonas putida BIRD 1: Sulfur metabolism
Organism: Pseudomonas putida BIRD 1
7 reactions and 10 genes.
Reactions are grouped by the subsystem they have in other AGORA2 strains.

1. Sulfate adenyltransferase (SADT2), EC 2.7.7.4
   ATP + GTP + H2O + sulfate → 5-adenylyl sulfate(2-) + GDP + phosphate + Diphosphate  (cytoplasm)
   Genes: PPUBIRD1_RS21505 and PPUBIRD1_RS21500

2. Taurine dioxygenase (TAUDO), EC 1.14.11.17
   2-Oxoglutarate + O2 + Taurine → Aminoacetaldehyde + CO2 + H+ + Sulfite + Succinate  (cytoplasm)
   Genes: PPUBIRD1_RS01285

3. sulfite reductase (NADPH2) (SULRi), EC 1.8.1.2
   5 H+ + 3 NADPH + Sulfite → 3 H2O + Hydrogen sulfide + 3 NADP+  (cytoplasm)
   Genes: 931281.3.3345_14.peg

4. Thiosulfate Sulfurtransferase (THSFST), EC 2.8.1.1
   hydrogen cyanide + thiosulfate(2-) ⇌ H+ + Sulfite + thiocyanate  (cytoplasm)
   Genes: PPUBIRD1_RS02160

5. FMN-dependent monooxygenase taurine (TFMO2)
   Reduced FMN + O2 + Taurine → Aminoacetaldehyde + FMN + H2O + H+ + Sulfite  (cytoplasm)
   Genes: PPUBIRD1_RS01325

6. AMP,sulfite:thioredoxin-disulfide oxidoreductase(adenosine-5-phosphosulfate-forming) (PAAMOR), EC 1.8.4.10
   H2O + Phosphoadenosine phosphosulfate + Reduced thioredoxin → AMP + 2 H+ + phosphate + Sulfite + Oxidized thioredoxin  (cytoplasm)
   Genes: PPUBIRD1_RS16985 and PPUBIRD1_RS16985

7. Thioredoxin reductase (EC 1.8.1.9) (TRDRr)
   H+ + NADPH + Oxidized thioredoxin ⇌ NADP+ + Reduced thioredoxin  (cytoplasm)
   Genes: PPUBIRD1_RS09510 or PPUBIRD1_RS04230 or PPUBIRD1_RS06700

Genes: PPUBIRD1_RS16985, PPUBIRD1_RS21505, PPUBIRD1_RS21500, 931281.3.3345_14.peg, PPUBIRD1_RS01285, PPUBIRD1_RS01325, PPUBIRD1_RS02160, PPUBIRD1_RS09510, PPUBIRD1_RS04230, PPUBIRD1_RS06700